One subsystem of 1929999.0 (lanl/friendlyNets), a genome-scale metabolic model of Bacteroides sp. Phil13: 4 reactions and 5 genes.
The model file names no subsystems; reactions are grouped by the subsystem or pathway that their identifiers have in BiGG, VMH, KEGG or MetaCyc, so a group may be only a fragment of its pathway.

1. S-(hydroxymethyl)glutathione synthase, EC 4.4.1.22
   Formaldehyde + GSH ⇌ S-(Hydroxymethyl)glutathione  (cytosol)

2. ATP:D-fructose-6-phosphate 1-phosphotransferase, EC 2.7.1.11
   D-fructose-6-phosphate + ATP → D-fructose-1,6-bisphosphate + ADP + H+  (cytosol)
   Genes: WP_005779516.1 or WP_005781272.1

3. D-Fructose-1,6-bisphosphate 1-phosphohydrolase, EC 3.1.3.11
   H2O + D-fructose-1,6-bisphosphate → Phosphate + D-fructose-6-phosphate  (cytosol)
   Genes: WP_005776595.1

4. D-fructose-1,6-bisphosphate D-glyceraldehyde-3-phosphate-lyase (glycerone-phosphate-forming), EC 4.1.2.13
   D-fructose-1,6-bisphosphate ⇌ Glycerone-phosphate + Glyceraldehyde3-phosphate  (cytosol)
   Genes: WP_005780549.1 or WP_005780641.1

Genes: WP_005779516.1, WP_005781272.1, WP_005776595.1, WP_005780549.1, WP_005780641.1

Subsystem: Methane metabolism